AGORA2 Aeromonas hydrophila 14: Citric acid cycle
Organism: Aeromonas hydrophila 14
23 reactions and 40 genes.

1. aconitase (half-reaction A, Citrate hydro-lyase), EC 4.2.1.3
   Citrate <-> cis-Aconitate + H2O  (cytosol)
   Genes: IC34_RS06235 or (unknown gene and IC34_RS06235)

2. aconitase (half-reaction B, Isocitrate hydro-lyase), EC 4.2.1.3
   cis-Aconitate + H2O <-> Isocitrate  (cytosol)
   Genes: IC34_RS06235 or (IC34_RS06235 and unknown gene)

3. isocitrate dehydrogenase NAD irreversible
   Isocitrate + NAD+ -> 2-Oxoglutarate + CO2 + NADH  (cytosol)
   Genes: 1268074.3.1441_8.peg

4. 2-oxoglutarate dehydrogenase, EC 1.2.4.2
   2-Oxoglutarate + H+ + Thiamine diphosphate -> 3-Carboxy-1-hydroxypropyl-ThPP + CO2  (cytosol)
   Genes: 1268074.3.487_11.peg or 1268074.3.488_12.peg

5. 3-Carboxy-1-hydroxypropyl-ThPP:lipoamide, EC 1.2.4.2
   3-Carboxy-1-hydroxypropyl-ThPP + lipoamide <-> S-Succinyldihydrolipoamide + Thiamine diphosphate  (cytosol)
   Genes: 1268074.3.487_11.peg or 1268074.3.488_12.peg

6. Isocitrate Dehydrogenase (NADP), EC 1.1.1.42
   Isocitrate + NADP+ -> 2-Oxoglutarate + CO2 + NADPH  (cytosol)
   Genes: 1268074.3.3824_7.peg

7. Isocitrate lyase, EC 4.1.3.1
   Isocitrate -> glyoxylate + Succinate  (cytosol)
   Genes: 1268074.3.826_41.peg

8. succinate dehydrogenase
   FAD + Succinate -> FADH2 + Fumarate  (cytosol)
   Genes: IC34_RS02405 or IC34_RS02410 or (unknown gene and (IC34_RS09825 or IC34_RS02420) and (WP_017765483.1 or IC34_RS09820 or IC34_RS02415)) or IC34_RS09835 or WP_005298339.1 or (IC34_RS09830 or WP_005298336.1)

9. fumarate reductase, EC 1.3.99.1
   Fumarate + Menaquinol 8 -> Menaquinone 8 + Succinate  (cytosol)
   Genes: 1268074.3.1983_22.peg or 1268074.3.1984_23.peg or 1268074.3.1985_24.peg or 1268074.3.1986_26.peg or 1268074.3.485_22.peg or 1268074.3.486_23.peg

10. succinate dehydrogenase (irreversible) (menaquinone8)
   Menaquinone 8 + Succinate -> Fumarate + Menaquinol 8  (cytosol)
   Genes: 1268074.3.483_29.peg or 1268074.3.484_33.peg

11. fumarate reductase, EC 1.3.99.1
   2-Demethylmenaquinol 8 + Fumarate -> 2-Demethylmenaquinone 8 + Succinate  (cytosol)
   Genes: 1268074.3.1983_22.peg or 1268074.3.1984_23.peg or 1268074.3.1985_24.peg or 1268074.3.1986_26.peg or 1268074.3.485_22.peg or 1268074.3.486_23.peg

12. succinate dehydrogenase (irreversible), EC 1.3.5.2
   Ubiquinone-8 + Succinate -> Fumarate + Ubiquinol-8  (cytosol)
   Genes: 1268074.3.483_29.peg or 1268074.3.484_33.peg

13. fumarate reductase, EC 1.3.99.1
   Fumarate + Ubiquinol-8 -> Ubiquinone-8 + Succinate  (cytosol)

14. succinyl-CoA synthetase (ADP-forming), EC 6.2.1.5
   ATP + CoA + Succinate <-> ADP + phosphate + Succinyl-CoA  (cytosol)
   Genes: 1268074.3.489_21.peg or 1268074.3.490_20.peg

15. succinyl-CoA:enzyme N6-(dihydrolipoyl)lysine S-succinyltransferase, irreversible
   dihydrolipoamide + Succinyl-CoA -> S-Succinyldihydrolipoamide + CoA  (cytosol)
   Genes: 1268074.3.487_11.peg or 1268074.3.488_12.peg

16. Fumarase, EC 4.2.1.2
   Fumarate + H2O <-> L-malate  (cytosol)
   Genes: 1268074.3.1109_34.peg or 1268074.3.3302_36.peg or 1268074.3.897_36.peg

17. Malate Dehydrogenase, EC 1.1.1.299, 1.1.1.37
   L-malate + NAD+ <-> H+ + NADH + Oxaloacetate  (cytosol)
   Genes: 1268074.3.1676_38.peg

18. ITP oxaloacetate carboxy lyase adding ITP phosphoenolpyruvate forming, irreversible
   ITP(3-) + Oxaloacetate -> CO2 + IDP(3-) + Phosphoenolpyruvate  (cytosol)
   Genes: WP_017766500.1 or IC34_RS19965

19. Oxaloacetate keto-enol-isomerase
   Oxaloacetate <-> enol-Oxaloacetate  (cytosol)
   Genes: WP_017764044.1

20. Oxaloacetate synthase, reversible, EC 2.3.3.1, 2.3.3.3, 4.1.3.7
   Citrate + CoA + H+ <-> Acetyl-CoA + H2O + Oxaloacetate  (cytosol)
   Genes: 1268074.3.482.peg

21. phosphoenolpyruvate carboxykinase, EC 4.1.1.49
   ATP + Oxaloacetate -> ADP + CO2 + Phosphoenolpyruvate  (cytosol)
   Genes: IC34_RS08770

22. malic enzyme (NAD), EC 1.1.1.38
   L-malate + NAD+ -> CO2 + NADH + Pyruvate  (cytosol)
   Genes: IC34_RS06685 or WP_017765762.1 or IC34_RS04870 or IC34_RS06490

23. succinate dehyrdogenase, EC 1.3.99.1
   FADH2 + Ubiquinone-8 <-> FAD + Ubiquinol-8  (cytosol)
   Genes: ((WP_017765483.1 or IC34_RS09820 or IC34_RS02415) and (IC34_RS02420 or IC34_RS09825)) or IC34_RS02405 or IC34_RS02410

Genes: 1268074.3.487_11.peg, 1268074.3.488_12.peg, IC34_RS06235, 1268074.3.1983_22.peg, 1268074.3.1984_23.peg, 1268074.3.1985_24.peg, 1268074.3.1986_26.peg, 1268074.3.485_22.peg, 1268074.3.486_23.peg, 1268074.3.1109_34.peg, 1268074.3.3302_36.peg, 1268074.3.897_36.peg, 1268074.3.1441_8.peg, 1268074.3.3824_7.peg, 1268074.3.826_41.peg, 1268074.3.1676_38.peg, IC34_RS06685, WP_017765762.1, IC34_RS04870, IC34_RS06490, WP_017766500.1, IC34_RS19965, WP_017764044.1, 1268074.3.482.peg, IC34_RS08770, IC34_RS02405, IC34_RS02410, IC34_RS09825, IC34_RS02420, WP_017765483.1, IC34_RS09820, IC34_RS02415, IC34_RS09835, WP_005298339.1, IC34_RS09830, WP_005298336.1, 1268074.3.483_29.peg, 1268074.3.484_33.peg, 1268074.3.489_21.peg, 1268074.3.490_20.peg